Folate biosynthesis in Pseudomonas aeruginosa PAO1
Subsystem of genome-scale metabolic model for Pseudomonas aeruginosa PAO1 (medeirosfilho1/Integration-paeruginosa), a genome-scale metabolic model of Pseudomonas aeruginosa PAO1. It holds 15 reactions and 15 genes.

- H2O + GTP => Formate + H+ + 7,8-Dihydroneopterin 3'-triphosphate in the cytosol. GTP 7,8-8,9-dihydrolase (EC 3.5.4.16), encoded by (folE2 [PA1674]) or (folE1 [PA3438]) or (PA5539). PROTEIN_ASSOCIATION: FolE2 or FolE1 or PA5539
PROTEIN_CLASS: 3.5.4.16
SOURCE: iMO1056|Opt208964
DGR: -16.89
DGR_ERROR: 1.79
KEGG: R00424
METACYC: GTP-CYCLOHYDRO-I-RXN.c
BIGG: FOL2|GTPCI
IMO1056: GTPCI
KEGG_PATHWAY: null
METACYC_PATHWAY: 6-HM-Dihydropterin-PP-Biosynthesis|ALL-CHORISMATE-PWY|Biosynthesis|Cofactor-Biosynthesis|FOLSYN-PWY|Folate-Biosynthesis|PWY-5663|PWY-5664|PWY-6147|PWY-6612|PWY-6703|PWY-6983|SECONDARY-METABOLITE-BIOSYNTHESIS|Tetrahydrobiopterin-Biosynthesis|Vitamin-Biosynthesis
MODELSEED_PATHWAY: null
REFERENCES: null
- H2O + Formamidopyrimidine nucleoside triphosphate <=> Formate + H+ + 2,5-Diaminopyrimidine nucleoside triphosphate in the cytosol. Formamidopyrimidine nucleoside triphosphate 7,8-8,9-dihydrolase (EC 3.5.4.16), encoded by (folE2 [PA1674]) or (folE1 [PA3438]) or (PA5539). PROTEIN_ASSOCIATION: FolE2 or FolE1 or PA5539
PROTEIN_CLASS: 3.5.4.16
SOURCE: Opt208964
DGR: -0.5
DGR_ERROR: 1.01
KEGG: R05046
METACYC: null
BIGG: null
IMO1056: null
KEGG_PATHWAY: Folate biosynthesis
METACYC_PATHWAY: null
MODELSEED_PATHWAY: Scenario:Folate Biosynthesis/Folate to Tetrahydrofolate;Scenario:Pterin biosynthesis/GTP to Tetrahydrobiopterin;Scenario:Pterin biosynthesis/Dihydrobiopterin to Tetrahydrobiopterin;Scenario:Folate Biosynthesis/Dihydrofolate to Tetrahydrofolate;Scenario:Folate Biosynthesis/GTP and Chorismate to Tetrahydrofolate
REFERENCES: null
- 2,5-Diaminopyrimidine nucleoside triphosphate <=> 2,5-Diamino-6-(5'-triphosphoryl-3',4'-trihydroxy-2'-oxopentyl)- amino-4-oxopyrimidine in the cytosol. GTP 7,8-8,9-dihydrolase (EC 3.5.4.16), encoded by (folE2 [PA1674]) or (folE1 [PA3438]) or (PA5539). PROTEIN_ASSOCIATION: FolE2 or FolE1 or PA5539
PROTEIN_CLASS: 3.5.4.16
SOURCE: Opt208964
DGR: 0.62
DGR_ERROR: 1.3
KEGG: R05048
METACYC: null
BIGG: null
IMO1056: null
KEGG_PATHWAY: Folate biosynthesis
METACYC_PATHWAY: null
MODELSEED_PATHWAY: Scenario:Folate Biosynthesis/Folate to Tetrahydrofolate;Scenario:Pterin biosynthesis/GTP to Tetrahydrobiopterin;Scenario:Pterin biosynthesis/Dihydrobiopterin to Tetrahydrobiopterin;Scenario:Folate Biosynthesis/Dihydrofolate to Tetrahydrofolate;Scenario:Folate Biosynthesis/GTP and Chorismate to Tetrahydrofolate
REFERENCES: null
- 7,8-Dihydroneopterin 3'-triphosphate => H+ + Triphosphate + 6-Pyruvoyltetrahydropterin in the cytosol. 2-Amino-4-hydroxy-6-(erythro-1,2,3-trihydroxypropyl) (EC 4.2.3.12), encoded by PA2666. PROTEIN_ASSOCIATION: PA2666
PROTEIN_CLASS: 4.2.3.12
SOURCE: iMO1056
DGR: null
DGR_ERROR: null
KEGG: R04286
METACYC: 4.2.3.12-RXN.c
BIGG: PTHPS
IMO1056: PTHPS
KEGG_PATHWAY: Folate biosynthesis
METACYC_PATHWAY: Biosynthesis|Cofactor-Biosynthesis|PWY-5663|PWY-5664|PWY-6983|Tetrahydrobiopterin-Biosynthesis
MODELSEED_PATHWAY: Scenario:Pterin biosynthesis/GTP to Tetrahydrobiopterin;Scenario:Pterin biosynthesis/Dihydrobiopterin to Tetrahydrobiopterin
REFERENCES: null
- H2O + 7,8-Dihydroneopterin 3'-triphosphate => 2,5-Diamino-6-(5'-triphosphoryl-3',4'-trihydroxy-2'-oxopentyl)- amino-4-oxopyrimidine in the cytosol. 2-Amino-4-hydroxy-6-(erythro-1,2,3-trihydroxypropyl) (EC 3.5.4.16), encoded by (folE2 [PA1674]) or (folE1 [PA3438]) or (PA5539). PROTEIN_ASSOCIATION: FolE2 or FolE1 or PA5539
PROTEIN_CLASS: 3.5.4.16
SOURCE: Opt208964
DGR: 7.22
DGR_ERROR: 2.15
KEGG: R04639
METACYC: null
BIGG: null
IMO1056: null
KEGG_PATHWAY: Folate biosynthesis
METACYC_PATHWAY: null
MODELSEED_PATHWAY: Scenario:Folate Biosynthesis/Folate to Tetrahydrofolate;Scenario:Pterin biosynthesis/GTP to Tetrahydrobiopterin;Scenario:Pterin biosynthesis/Dihydrobiopterin to Tetrahydrobiopterin;Scenario:Folate Biosynthesis/Dihydrofolate to Tetrahydrofolate;Scenario:Folate Biosynthesis/GTP and Chorismate to Tetrahydrofolate
REFERENCES: null
- H2O + GTP => Formamidopyrimidine nucleoside triphosphate in the cytosol. GTP 7,8-8,9-dihydrolase (EC 3.5.4.16), encoded by (folE2 [PA1674]) or (folE1 [PA3438]) or (PA5539). PROTEIN_ASSOCIATION: FolE2 or FolE1 or PA5539
PROTEIN_CLASS: 3.5.4.16
SOURCE: Opt208964
DGR: -9.79
DGR_ERROR: 2.46
KEGG: R00428
METACYC: null
BIGG: null
IMO1056: null
KEGG_PATHWAY: Folate biosynthesis
METACYC_PATHWAY: null
MODELSEED_PATHWAY: Scenario:Folate Biosynthesis/Folate to Tetrahydrofolate;Scenario:Pterin biosynthesis/GTP to Tetrahydrobiopterin;Scenario:Pterin biosynthesis/Dihydrobiopterin to Tetrahydrobiopterin;Scenario:Folate Biosynthesis/Dihydrofolate to Tetrahydrofolate;Scenario:Folate Biosynthesis/GTP and Chorismate to Tetrahydrofolate
REFERENCES: null
- ATP + L-Glutamate + Tetrahydrofolate <=> ADP + Phosphate + H+ + THF-L-glutamate in the cytosol. Tetrahydrofolate:L-glutamate gamma-ligase (ADP-forming) (EC 6.3.2.17), encoded by folC [PA3111]. PROTEIN_ASSOCIATION: FolC
PROTEIN_CLASS: 6.3.2.12
SOURCE: iMO1056|Opt208964
DGR: -6.35
DGR_ERROR: 0.86
KEGG: R00942
METACYC: RXN-6102.c
BIGG: null
IMO1056: THFGLUS
KEGG_PATHWAY: Folate biosynthesis
METACYC_PATHWAY: null
MODELSEED_PATHWAY: Scenario:Folate Biosynthesis/Folate to Tetrahydrofolate;Scenario:Folate Biosynthesis/Dihydrofolate to Tetrahydrofolate;Scenario:Folate Biosynthesis/GTP and Chorismate to Tetrahydrofolate
REFERENCES: null
- L-Glutamate + ADC <=> L-Glutamine + Chorismate in the cytosol. chorismate:L-glutamine aminotransferase (EC 2.6.1.85), encoded by (spuA [PA0297]) or (PA0531) or (pabB [PA1758]) or (PA3459). PROTEIN_ASSOCIATION: SpuA or PA0531 or PabB or PA3459
PROTEIN_CLASS: 2.6.1.85
SOURCE: iMO1056|Opt208964
DGR: -7.19
DGR_ERROR: 0.57
KEGG: R01716
METACYC: PABASYN-RXN.c
BIGG: ABZ1|ADCS
IMO1056: ADCS
KEGG_PATHWAY: Folate biosynthesis
METACYC_PATHWAY: ALL-CHORISMATE-PWY|Antibiotic-Biosynthesis|Biosynthesis|Cofactor-Biosynthesis|FOLSYN-PWY|Folate-Biosynthesis|PWY-6543|PWY-6612|PWY-6722|SECONDARY-METABOLITE-BIOSYNTHESIS|Vitamin-Biosynthesis
MODELSEED_PATHWAY: Scenario:Folate Biosynthesis/Folate to Tetrahydrofolate;Scenario:Tryptophan synthesis/Chorismate to Tryptophan;Scenario:Folate Biosynthesis/Di
- NADPH + H+ + Dihydrobiopterin => NADP + Tetrahydrobiopterin in the cytosol. NADPH:6,7-dihydropteridine oxidoreductase (EC 1.5.1.34), encoded by morB [PA2932]. PROTEIN_ASSOCIATION: MorB
PROTEIN_CLASS: 1.5.1.34
SOURCE: iMO1056
DGR: -4.55
DGR_ERROR: 2.01
KEGG: R01794
METACYC: null
BIGG: HPDOAi
IMO1056: HPDOAi
KEGG_PATHWAY: Folate biosynthesis
METACYC_PATHWAY: null
MODELSEED_PATHWAY: Scenario:Pterin biosynthesis/GTP to Tetrahydrobiopterin;Scenario:Pterin biosynthesis/Dihydrobiopterin to Tetrahydrobiopterin
REFERENCES: null
- ADC => Pyruvate + H+ + ABEE in the cytosol. 4-amino-4-deoxychorismate pyruvate-lyase (EC 4.1.3.38), encoded by pabC [PA2964]. PROTEIN_ASSOCIATION: PabC
PROTEIN_CLASS: 4.1.3.38
SOURCE: iMO1056|Opt208964
DGR: -36.97
DGR_ERROR: 1.64
KEGG: R05553
METACYC: ADCLY-RXN.c
BIGG: ADCL|U88
IMO1056: ADCL
KEGG_PATHWAY: Folate biosynthesis
METACYC_PATHWAY: ALL-CHORISMATE-PWY|Antibiotic-Biosynthesis|Biosynthesis|Cofactor-Biosynthesis|FOLSYN-PWY|Folate-Biosynthesis|PWY-6543|PWY-6612|PWY-6722|SECONDARY-METABOLITE-BIOSYNTHESIS|Vitamin-Biosynthesis
MODELSEED_PATHWAY: Scenario:Folate Biosynthesis/Folate to Tetrahydrofolate;Scenario:Folate Biosynthesis/Dihydrofolate to Tetrahydrofolate;Scenario:Folate Biosynthesis/GTP and Chorismate to Te
- H2O + Dihydropteroate <=> ABEE + 6-hydroxymethyl dihydropterin in the cytosol. 2-Amino-4-hydroxy-6-hydroxymethyl-7,8-dihydropteridine:4- (EC 2.5.1.15), encoded by folP [PA4750]. PROTEIN_ASSOCIATION: FolP
PROTEIN_CLASS: 2.5.1.15
SOURCE: Opt208964
DGR: -18.92
DGR_ERROR: 1.34
KEGG: R03066
METACYC: null
BIGG: DHPS
IMO1056: null
KEGG_PATHWAY: Folate biosynthesis
METACYC_PATHWAY: null
MODELSEED_PATHWAY: Scenario:Folate Biosynthesis/Folate to Tetrahydrofolate;Scenario:Folate Biosynthesis/Dihydrofolate to Tetrahydrofolate;Scenario:Folate Biosynthesis/GTP and Chorismate to Tetrahydrofolate
REFERENCES: null
- ABEE + 2-Amino-4-hydroxy-6-hydroxymethyl-7-8-dihydropteridinediphosphate => PPi + Dihydropteroate in the cytosol. 2-Amino-4-hydroxy-6-hydroxymethyl-7,8-dihydropteridine- (EC 2.5.1.15), encoded by folP [PA4750]. PROTEIN_ASSOCIATION: FolP
PROTEIN_CLASS: 2.5.1.15
SOURCE: iMO1056|Opt208964
DGR: -32.19
DGR_ERROR: 1.34
KEGG: R03067
METACYC: H2PTEROATESYNTH-RXN.c
BIGG: DHPS2|DHPS2FOLD3|FOLD3|FOLDm
IMO1056: DHPS3
KEGG_PATHWAY: Folate biosynthesis
METACYC_PATHWAY: ALL-CHORISMATE-PWY|Biosynthesis|Cofactor-Biosynthesis|FOLSYN-PWY|Folate-Biosynthesis|PWY-6612|PWY-6614|Vitamin-Biosynthesis
MODELSEED_PATHWAY: Scenario:Folate Biosynthesis/Folate to Tetrahydrofolate;Scenario:Folate Biosynthesis/Dihydrofolate to Tetrahydrofolate;Scenario:Folate Biosynthesis/GTP and Chorismate to Tetrahydrofolate
REFERENCES: null
- ATP + L-Glutamate + Dihydropteroate => ADP + Phosphate + H+ + Dihydrofolate in the cytosol. 7,8-dihydropteroate:L-glutamate ligase (ADP-forming) (EC 6.3.2.12, 6.3.2.17), encoded by folC [PA3111]. PROTEIN_ASSOCIATION: FolC
PROTEIN_CLASS: 6.3.2.12
SOURCE: iMO1056|Opt208964
DGR: -6.35
DGR_ERROR: 0.86
KEGG: R02237
METACYC: DIHYDROFOLATESYNTH-RXN.c
BIGG: DHFS|U89
IMO1056: DHFS
KEGG_PATHWAY: Folate biosynthesis
METACYC_PATHWAY: 1CMET2-PWY|ALL-CHORISMATE-PWY|Biosynthesis|Cofactor-Biosynthesis|FOLSYN-PWY|Folate-Biosynthesis|PWY-6612|PWY-6614|Vitamin-Biosynthesis
MODELSEED_PATHWAY: Scenario:Folate Biosynthesis/Folate to Tetrahydrofolate;Scenario:Folate Biosynthesis/Dihydrofolate to Tetrahydrofolate;Scenario:Folate Biosynthesis/GTP and Chorismate to Tetrahydrofolate
REFERENCES: null
- ATP + 6-hydroxymethyl dihydropterin => AMP + 2-Amino-4-hydroxy-6-hydroxymethyl-7-8-dihydropteridinediphosphate in the cytosol. ATP:2-amino-4-hydroxy-6-hydroxymethyl-7,8-dihydropteridine (EC 2.7.6.3), encoded by (PA0583) or (folK [PA4728]). PROTEIN_ASSOCIATION: PA0583 or FolK
PROTEIN_CLASS: 2.7.6.3
SOURCE: iMO1056|Opt208964
DGR: -14.03
DGR_ERROR: 0.24
KEGG: R03503
METACYC: H2PTERIDINEPYROPHOSPHOKIN-RXN.c
BIGG: null
IMO1056: HPPK
KEGG_PATHWAY: Folate biosynthesis
METACYC_PATHWAY: 6-HM-Dihydropterin-PP-Biosynthesis|ALL-CHORISMATE-PWY|Biosynthesis|Cofactor-Biosynthesis|FOLSYN-PWY|Folate-Biosynthesis|PWY-6147|PWY-6612|PWY-6797|Vitamin-Biosynthesis
MODELSEED_PATHWAY: Scenario:Folate Biosynthesis/Folate to Tetrahydrofolate;Scenario:Folate Biosynthesis/Dihydrofolate to Tetrahydrofolate;Scenario:Folate Biosynthesis/GTP and Chorismate to 
- Glycolaldehyde + 6-hydroxymethyl dihydropterin <=> Dihydroneopterin in the cytosol. 2-Amino-4-hydroxy-6-(D-erythro-1,2,3-trihydroxypropyl)-7,8- (EC 4.1.2.25), encoded by folB [PA0582]. PROTEIN_ASSOCIATION: FolB
PROTEIN_CLASS: 4.1.2.25
SOURCE: iMO1056|Opt208964
DGR: 14.75
DGR_ERROR: 1.12
KEGG: R03504
METACYC: H2NEOPTERINALDOL-RXN.c
BIGG: DHNPA
IMO1056: DHNPA
KEGG_PATHWAY: Folate biosynthesis
METACYC_PATHWAY: 6-HM-Dihydropterin-PP-Biosynthesis|ALL-CHORISMATE-PWY|Biosynthesis|Cofactor-Biosynthesis|FOLSYN-PWY|Folate-Biosynthesis|PWY-6147|PWY-6612|PWY-6797|Vitamin-Biosynthesis
MODELSEED_PATHWAY: Scenario:Folate Biosynthesis/Folate to Tetrahydrofolate;Scenario:Folate Biosynthesis/Dihydrofolate to Tetrahydrofolate;Scenario:Folate Biosynthesis/GTP and Chorismate to Tetrahydrofolate
